AGORA2 Streptococcus mutans TCI 400: Aminosugar metabolism
Organism: Streptococcus mutans TCI 400
14 reactions and 20 genes.

1. N-Acetylglucosamine Kinase (ACGAMK), EC 2.7.1.59
   N-acetyl-D-glucosamine + ATP => N-acetyl-D-glucosamine 6-phosphate(2-) + ADP + proton  (cytosol)

2. Phosphoacetylglucosamine Mutase (ACGAMPM), EC 5.4.2.3
   N-acetyl-D-glucosamine 6-phosphate(2-) <=> N-Acetyl-D-glucosamine 1-phosphate  (cytosol)
   Genes: K3Y_RS0105465 or I6L88_RS03340

3. UDP-N-Acetylglucosamine Diphosphorylase (UAGDP), EC 2.7.7.23
   N-Acetyl-D-glucosamine 1-phosphate + proton + UTP => Diphosphate + UDP-N-acetyl-alpha-D-glucosamine(2-)  (cytosol)
   Genes: (K3Y_RS0107210 and K3Y_RS0107210) or (K3Y_RS0106780 or I6L88_RS02030)

4. UDP-N-acetylglucosamine 2-epimerase (UAG2E), EC 5.1.3.14
   UDP-N-acetyl-alpha-D-glucosamine(2-) <=> UDP-N-acetyl-D-mannosamine  (cytosol)
   Genes: wecB or K3Y_RS0106320

5. beta-1,4-N-acetylmannosaminyltransferase (UACMAMAT), EC 2.4.1.187
   UDP-N-acetyl-D-mannosamine + Undecaprenyl diphospho N-acetyl-glucosamine <=> N-Acetyl-beta-D-mannosaminyl-1,4-N-acetyl-D- glucosaminyldiphosphoundecaprenol + proton + UDP  (cytosol)

6. UDP-N-acetyl-D-glucosamine 2-epimerase (Hydrolysis) (UAG2EMA), EC 3.2.1.183, 5.1.3.14, 5.1.3.7
   Water + UDP-N-acetyl-alpha-D-glucosamine(2-) <=> N-acetyl-D-mannosamine + proton + UDP  (cytosol)
   Genes: K3Y_RS0106320 or wecB

7. N-acetylneuraminate synthase (ACNAMS), EC 2.5.1.56, 4.1.3.19
   N-acetyl-D-mannosamine + Water + Phosphoenolpyruvate => N-acetylneuraminate + hydrogenphosphate  (cytosol)
   Genes: WP_002270306.1

8. UDP-N-Acetylglucosamine 4-Epimerase (UAG4E), EC 5.1.3.7
   UDP-N-acetyl-alpha-D-glucosamine(2-) <=> UDP-N-acetyl-D-galactosamine(2-)  (cytosol)
   Genes: K3Y_RS0103915 or K3Y_RS0108995

9. UDP-N-acetylglucosamine 1-carboxyvinyltransferase (EC 2.5.1.7) (UAGCVT_r)
   Phosphoenolpyruvate + UDP-N-acetyl-alpha-D-glucosamine(2-) <=> hydrogenphosphate + UDP-N-acetyl-3-O-(1-carboxyvinyl)-D-glucosamine  (cytosol)
   Genes: K3Y_RS0106715 or WP_002262980.1 or WP_002266946.1 or K3Y_RS0106930

10. N-Acetylglucosamine-6-Phosphate Deacetylase (AGDC), EC 3.5.1.25
   N-acetyl-D-glucosamine 6-phosphate(2-) + Water => Acetate + D-Glucosamine 6-phosphate  (cytosol)
   Genes: K3Y_RS0101895 or WP_019312492.1

11. Glucosamine-6-Phosphate Deaminase (G6PDA), EC 3.5.99.6
   D-Glucosamine 6-phosphate + Water => D-Fructose 6-phosphate + Ammonium  (cytosol)
   Genes: WP_019313897.1 or K3Y_RS0102800

12. Glutamine-Fructose-6-Phosphate Transaminase (GF6PTA), EC 2.6.1.16
   D-Fructose 6-phosphate + L-glutamine => D-Glucosamine 6-phosphate + L-glutamate  (cytosol)
   Genes: K3Y_RS0105260 or K3Y_RS0107975

13. N-Acetylneuraminate 9-Phosphate Pyruvate-Lyase (Pyruvate-Phosphorylating) (ACNAM9PL), EC 2.5.1.57
   N-acetyl-D-mannosamine 6-phosphate(2-) + Water + Phosphoenolpyruvate => N-Acetylneuraminate 9-phosphate + hydrogenphosphate  (cytosol)
   Genes: WP_002270306.1

14. UDPglucosamine 4-epimerase (G4E)
   UDP-glucosamine <=> UDP-galactosamine  (cytosol)
   Genes: K3Y_RS0103915 or K3Y_RS0108995